Pentose phosphate pathway;Carbon fixation in an organism or community that the file does not name
Subsystem of model (BioSystemsUM/merlinv4_paper), a genome-scale metabolic model of an organism or community that the file does not name. It holds 3 reactions and 13 genes.
The model file names no subsystems; reactions are grouped by the subsystem or pathway that their identifiers have in BiGG, VMH, KEGG or MetaCyc, so a group may be only a fragment of its pathway.

1. Alpha-D-Ribose5-phosphate<=>D-Ribulose5-phosphate (RPIh), EC 5.3.1.6
   Alpha-D-Ribose 5-phosphate_C5H9O8P ⇌ D-Ribulose 5-phosphate_C5H9O8P  (9)
   Genes: maker_Scaffold_1213-augustus-gene-0.26-mRNA-1 protein AED_0.15 eAED_0.15 QI_0|0.8|0.66|1|1|1|6|0|247

2. D-Ribulose5-phosphate<=>D-Xylulose5-phosphate (RPEh), EC 5.1.3.1
   D-Ribulose 5-phosphate_C5H9O8P ⇌ D-Xylulose 5-phosphate_null  (9)
   Genes: maker_Scaffold_169-augustus-gene-0.64-mRNA-1 protein AED_0.08 eAED_0.08 QI_0|0.66|0.25|0.75|1|1|4|0|292

3. Alpha-D-Ribose5-phosphate+D-Xylulose5-phosphate<=>Sedoheptulose7-phosphate+Glyceraldehyde3-phosphate (TKT1h), EC 2.2.1.1
   Alpha-D-Ribose 5-phosphate_C5H9O8P + D-Xylulose 5-phosphate_null ⇌ Sedoheptulose 7-phosphate_null + Glyceraldehyde 3-phosphate_C3H5O6P  (9)
   Genes: maker_Scaffold_1137-augustus-gene-0.114-mRNA-1 protein AED_0.12 eAED_0.12 QI_0|1|0.75|1|1|1|8|0|715